Aminosugar metabolism in Streptococcus agalactiae LMG 15094
Subsystem of AGORA2 Streptococcus agalactiae LMG 15094, a genome-scale metabolic model of Streptococcus agalactiae LMG 15094, version 2.01. It holds 17 reactions and 23 genes.

reaction | equation | compartment | EC | gene rule | PMID
Hexosaminidase | N,N-diacetylchitobiose + H2O <-> 2 N-acetyl-D-glucosamine | cytosol | 3.2.1.52 | SAG0090_RS114400 or SAG0090_RS118760 | -
N-Acetylglucosamine Kinase | N-acetyl-D-glucosamine + ATP -> N-acetyl-D-glucosamine 6-phosphate(2-) + ADP + H+ | cytosol | 2.7.1.59 | - | -
N-Acetylglucosamine-6-Phosphate Deacetylase | N-acetyl-D-glucosamine 6-phosphate(2-) + H2O -> Acetate + D-Glucosamine 6-phosphate | cytosol | 3.5.1.25 | SAG0090_RS116155 or WP_000170466.1 | -
Glucosamine-6-Phosphate Deaminase | D-Glucosamine 6-phosphate + H2O -> D-Fructose 6-phosphate + Ammonium | cytosol | 3.5.99.6 | WP_001263964.1 or SAG0090_RS113405 | -
Glutamine-Fructose-6-Phosphate Transaminase | D-Fructose 6-phosphate + L-glutamine -> D-Glucosamine 6-phosphate + L-glutamate | cytosol | 2.6.1.16 | 1154823.3.855.peg | -
N-acetylmannosamine 6-phosphate epimerase | N-acetyl-D-mannosamine 6-phosphate(2-) <-> N-acetyl-D-glucosamine 6-phosphate(2-) | cytosol | 5.1.3.9 | SAG0090_RS113850 or WP_001120331.1 | -
UDPglucosamine 4-epimerase | UDP-glucosamine <-> UDP-galactosamine | cytosol | - | SAG0090_RS118010 | -
UDP-N-Acetylglucosamine Diphosphorylase | N-Acetyl-D-glucosamine 1-phosphate + H+ + UTP -> Diphosphate + UDP-N-acetyl-alpha-D-glucosamine(2-) | cytosol | 2.7.7.23 | 1154823.3.553_5_4.peg | -
UDP-N-acetylglucosamine 2-epimerase | UDP-N-acetyl-alpha-D-glucosamine(2-) <-> UDP-N-acetyl-D-mannosamine | cytosol | 5.1.3.14 | SAG0090_RS114645 or WP_000717640.1 | -
beta-1,4-N-acetylmannosaminyltransferase | UDP-N-acetyl-D-mannosamine + Undecaprenyl diphospho N-acetyl-glucosamine <-> N-Acetyl-beta-D-mannosaminyl-1,4-N-acetyl-D- glucosaminyldiphosphoundecaprenol + H+ + UDP | cytosol | 2.4.1.187 | - | -
UDP-N-acetyl-D-glucosamine 2-epimerase (Hydrolysis) | H2O + UDP-N-acetyl-alpha-D-glucosamine(2-) <-> N-acetyl-D-mannosamine + H+ + UDP | cytosol | 3.2.1.183, 5.1.3.14, 5.1.3.7 | SAG0090_RS114645 or WP_000717640.1 | -
N-acetylneuraminate synthase | N-acetyl-D-mannosamine + H2O + Phosphoenolpyruvate -> N-acetylneuraminate + phosphate | cytosol | 2.5.1.56, 4.1.3.19 | WP_000262516.1 or SAG0090_RS114640 | -
N-Acetylneuraminate lyase | N-acetylneuraminate -> N-acetyl-D-mannosamine + Pyruvate | cytosol | 4.1.3.3 | (WP_000654095.1 or SAG0090_RS113880) or (SAG0090_RS113880 or WP_000654095.1) | -
N-Acetyl-D-Mannosamine Kinase | N-acetyl-D-mannosamine + ATP -> N-acetyl-D-mannosamine 6-phosphate(2-) + ADP + H+ | cytosol | 2.7.1.60 | SAG0090_RS113885 | -
CMP Sialic Acid Synthase | N-acetylneuraminate + CTP -> CMP-N-acetyl-beta-neuraminate(2-) + Diphosphate | cytosol | 2.7.7.43 | SAG0090_RS114655 | -
UDP-N-Acetylglucosamine 4-Epimerase | UDP-N-acetyl-alpha-D-glucosamine(2-) <-> UDP-N-acetyl-D-galactosamine(2-) | cytosol | 5.1.3.7 | SAG0090_RS118010 | -
UDP-N-acetylglucosamine 1-carboxyvinyltransferase (EC 2.5.1.7) | Phosphoenolpyruvate + UDP-N-acetyl-alpha-D-glucosamine(2-) <-> phosphate + UDP-N-acetyl-3-O-(1-carboxyvinyl)-D-glucosamine | cytosol | 2.5.1.7 | SAG0090_RS113090 or WP_000357880.1 or SAG0090_RS113200 or WP_001226243.1 | -

Genes: WP_000262516.1, SAG0090_RS114640, WP_000654095.1, SAG0090_RS113880, SAG0090_RS116155, WP_000170466.1, SAG0090_RS114400, SAG0090_RS118760, SAG0090_RS113850, WP_001120331.1, SAG0090_RS113885, SAG0090_RS114655, SAG0090_RS118010, WP_001263964.1, SAG0090_RS113405, 1154823.3.855.peg, SAG0090_RS114645, WP_000717640.1, SAG0090_RS113090, WP_000357880.1, SAG0090_RS113200, WP_001226243.1, 1154823.3.553_5_4.peg